Alanine, aspartate and glutamate metabolism in Parabacteroides sp. D13
Subsystem of . (ModelSEED/MicrobiomeNotebooks), a genome-scale metabolic model of Parabacteroides sp. D13. It holds 18 reactions and 36 genes.
The model file names no subsystems; reactions are grouped by the subsystem or pathway that their identifiers have in BiGG, VMH, KEGG or MetaCyc, so a group may be only a fragment of its pathway.

1. Carbon-dioxide:ammonia ligase (ADP-forming,carbamate-phosphorylating), EC 6.3.4.16, 6.3.4.16-
   H2O + 2 ATP + CO2 + NH3 → 2 ADP + Phosphate + 3 H+ + Carbamoylphosphate  (cytosol)
   Genes: LOJHAC_09840

2. (S)-1-pyrroline-5-carboxylate:NADP+ oxidoreductase, EC 1.5.1.12
   2 H2O + NADP + 1-Pyrroline-5-carboxylate ⇌ NADPH + L-Glutamate + H+  (cytosol)
   Genes: LOJHAC_14115

3. L-Alanine:2-oxoglutarate aminotransferase, EC 2.6.1.2
   2-Oxoglutarate + L-Alanine ⇌ Pyruvate + L-Glutamate  (cytosol)
   Genes: LOJHAC_13165

4. L-Alanine:NAD+ oxidoreductase (deaminating), EC 1.4.1.1
   H2O + NAD + L-Alanine ⇌ NADH + NH3 + Pyruvate + H+  (cytosol)
   Genes: LOJHAC_10015 or LOJHAC_17070

5. L-Glutamate:ammonia ligase (ADP-forming), EC 6.3.1.2
   ATP + NH3 + L-Glutamate → ADP + Phosphate + L-Glutamine + H+  (cytosol)
   Genes: LOJHAC_03360 or LOJHAC_23115 or LOJHAC_03360 or LOJHAC_06785 or LOJHAC_22640 or LOJHAC_23115 or LOJHAC_06785 or LOJHAC_22640

6. L-aspartate:L-glutamine amido-ligase (AMP-forming), EC 6.3.5.4
   H2O + ATP + L-Aspartate + L-Glutamine → PPi + AMP + L-Glutamate + 2 H+ + L-Asparagine  (cytosol)
   Genes: LOJHAC_06760

7. L-Glutamate:NADP+ oxidoreductase (deaminating), EC 1.4.1.3, 1.4.1.4
   H2O + NADP + L-Glutamate ⇌ NADPH + NH3 + 2-Oxoglutarate + H+  (cytosol)
   Genes: LOJHAC_22820 or LOJHAC_22845 or LOJHAC_06755 or LOJHAC_06750 or LOJHAC_09525 or LOJHAC_16795 or LOJHAC_17480

8. L-Aspartate:2-oxoglutarate aminotransferase, EC 2.6.1.1
   2-Oxoglutarate + L-Aspartate ⇌ L-Glutamate + Oxaloacetate  (cytosol)
   Genes: LOJHAC_01740 or LOJHAC_08460 or LOJHAC_08750 or LOJHAC_13165 or LOJHAC_21005 or LOJHAC_08460 or LOJHAC_01745

9. L-glutamate 1-carboxy-lyase (4-aminobutanoate-forming), EC 4.1.1.15
   L-Glutamate + H+ → CO2 + GABA  (cytosol)
   Genes: LOJHAC_04000

10. L-Glutamate:NADP+ oxidoreductase (transaminating), EC 1.4.1.13
   NADP + 2 L-Glutamate ⇌ NADPH + 2-Oxoglutarate + L-Glutamine + H+  (cytosol)
   Genes: LOJHAC_06755 and (LOJHAC_06750 or LOJHAC_09525 or LOJHAC_16795 or LOJHAC_17480)

11. L-Glutamine amidohydrolase, EC 3.5.1.2, 3.5.1.38, 6.3.5.4
   H2O + L-Glutamine → NH3 + L-Glutamate  (cytosol)
   Genes: LOJHAC_06800 and LOJHAC_05010 and (LOJHAC_05005 or LOJHAC_20670) and (LOJHAC_03540 or LOJHAC_04005)

12. L-Asparagine amidohydrolase, EC 3.5.1.1, 3.5.1.38
   H2O + L-Asparagine → NH3 + L-Aspartate  (cytosol)
   Genes: LOJHAC_05785

13. L-Aspartic acid:oxygen oxidoreductase (deaminating), EC 1.4.3.16, 1.4.3.2
   H2O + O2 + L-Aspartate → NH3 + H2O2 + Oxaloacetate  (cytosol)
   Genes: LOJHAC_18175

14. L-Aspartate:ammonia ligase (AMP-forming), EC 6.3.1.1, 6.3.5.4
   ATP + NH3 + L-Aspartate → PPi + AMP + 2 H+ + L-Asparagine  (cytosol)
   Genes: LOJHAC_22275

15. L-aspartate 4-carboxy-lyase (L-alanine-forming), EC 4.1.1.12
   L-Aspartate + H+ → CO2 + L-Alanine  (cytosol)
   Genes: LOJHAC_02665

16. L-Citrulline:L-aspartate ligase (AMP-forming), EC 6.3.4.5
   ATP + L-Aspartate + Citrulline → PPi + AMP + 2 H+ + L-Argininosuccinate  (cytosol)
   Genes: LOJHAC_00335

17. 2-(Nomega-L-arginino)succinate arginine-lyase (fumarate-forming), EC 4.3.2.1
   L-Argininosuccinate ⇌ L-Arginine + Fumarate  (cytosol)
   Genes: LOJHAC_22150

18. L-Aspartate ammonia-lyase, EC 3.5.1.38, 4.3.1.1
   L-Aspartate ⇌ NH3 + Fumarate  (cytosol)
   Genes: LOJHAC_04940

Genes: LOJHAC_18175, LOJHAC_06760, LOJHAC_13165, LOJHAC_22150, LOJHAC_22275, LOJHAC_03360, LOJHAC_23115, LOJHAC_06785, LOJHAC_22640, LOJHAC_09840, LOJHAC_06800, LOJHAC_05010, LOJHAC_05005, LOJHAC_20670, LOJHAC_03540, LOJHAC_04005, LOJHAC_22820, LOJHAC_22845, LOJHAC_06755, LOJHAC_06750, LOJHAC_09525, LOJHAC_16795, LOJHAC_17480, LOJHAC_10015, LOJHAC_17070, LOJHAC_01740, LOJHAC_08460, LOJHAC_08750, LOJHAC_21005, LOJHAC_01745, LOJHAC_02665, LOJHAC_04000, LOJHAC_00335, LOJHAC_05785, LOJHAC_04940, LOJHAC_14115